Pantothenate and CoA biosynthesis in Homo sapiens
Subsystem of blankName (saracardoso/Metabolic_Models), a genome-scale metabolic model of Homo sapiens. It holds 19 reactions and 15 genes.

1. MAR04715, EC 2.7.1.33, 2.7.1.34
   ATP + pantetheine → ADP + H+ + phosphopantetheine  (mitochondria)
   Genes: PANK3 or PANK2 or PANK1 or PANK4
   Evidence: PMID 13163064, 15105273, 15659606 Closed in the default model.

2. MAR04734, EC 2.7.7.3
   ATP + H+ + phosphopantetheine → dephospho-CoA + PPi  (mitochondria)
   Genes: COASY
   Evidence: PMID 11923312, 11994049, 13163064, 15893380

3. MAR04058, EC 2.7.1.24
   ATP + dephospho-CoA → ADP + CoA + H+  (mitochondria)
   Genes: COASY
   Evidence: PMID 11923312, 11994049, 13163064, 15893380

4. MAR04731, EC 2.7.1.33
   (R)-4-phosphopantothenoyl-cysteine + ADP + H+ ⇌ ATP + N-pantothenoylcysteine  (mitochondria)
   Genes: PANK3 or PANK2 or PANK1 or PANK4
   Evidence: PMID 10625688, 13630913, 15105273, 15659606, 16040613

5. MAR04733, EC 4.1.1.36
   (R)-4-phosphopantothenoyl-cysteine + H+ → CO2 + phosphopantetheine  (mitochondria)
   Genes: PPCDC
   Evidence: PMID 11923312, 13630913, 15893380, 4459135, 6061681

6. MAR07731, EC 3.1.3.2
   CoA + H2O → dephospho-CoA + Pi  (lysosome)
   Genes: ACP2

7. MAR03871, EC 2.7.1.24
   ATP + dephospho-CoA → ADP + CoA + H+  (cytosol)
   Genes: COASY
   Evidence: PMID 11923312, 11994049, 13163064, 15893380

8. MAR04498, EC 3.1.4.14
   [ACP] + H2O → apo-[ACP] + H+ + phosphopantetheine  (cytosol)
   Evidence: PMID 220505, 5671058

9. MAR04500, EC 2.7.8.-
   apo-[ACP] + CoA → [ACP] + H+ + PAP  (cytosol)
   Genes: AASDHPPT
   Evidence: PMID 12815048, 4561013

10. MAR04727, EC 2.7.7.3
   ATP + H+ + phosphopantetheine ⇌ dephospho-CoA + PPi  (cytosol)
   Genes: COASY
   Evidence: PMID 11923312, 11994049, 13163064, 15893380

11. MAR04732, EC 3.6.1.9
   dephospho-CoA + H2O → AMP + 2 H+ + phosphopantetheine  (cytosol)
   Genes: ENPP3 or ENPP1
   Evidence: PMID 11579996, 11946484 Closed in the default model.

12. MAR08792
   H2O + phosphopantetheine → pantetheine + Pi  (cytosol)

13. MAR04714, EC 2.7.1.33, 2.7.1.34
   ATP + pantetheine → ADP + H+ + phosphopantetheine  (cytosol)
   Genes: PANK3 or PANK2 or PANK1 or PANK4
   Evidence: PMID 13163064, 15105273, 15659606 Closed in the default model.

14. MAR04717, EC 3.5.1.92
   H2O + pantetheine ⇌ cysteamine + pantothenate  (cytosol)
   Genes: VNN1 or VNN2
   Evidence: PMID 13163064

15. MAR04718, EC 2.7.1.33
   ATP + pantothenate → ADP + D-4-phosphopantothenate + H+  (cytosol)
   Genes: PANK3 or PANK2 or PANK1 or PANK4
   Evidence: PMID 10625688, 11923312, 13630913, 15105273, 15659606, 15893380, 16040613, 17242360, 2995137, 2999132, 4337331, 7084227

16. MAR04723, EC 6.3.2.5
   CTP + cysteine + D-4-phosphopantothenate → (R)-4-phosphopantothenoyl-cysteine + CMP + H+ + PPi  (cytosol)
   Genes: PPCS
   Evidence: PMID 11923312, 12906824, 15893380

17. MAR04725, EC 4.1.1.36
   (R)-4-phosphopantothenoyl-cysteine + H+ → CO2 + phosphopantetheine  (cytosol)
   Genes: PPCDC
   Evidence: PMID 11923312, 13630913, 15893380, 4459135, 6061681

18. MAR04730, EC 2.7.1.33
   (R)-4-phosphopantothenoyl-cysteine + ADP + H+ ⇌ ATP + N-pantothenoylcysteine  (cytosol)
   Genes: PANK3 or PANK2 or PANK1 or PANK4
   Evidence: PMID 10625688, 13630913, 15105273, 15659606, 16040613

19. MAR04716, EC 4.1.1.30
   H+ + N-pantothenoylcysteine → CO2 + pantetheine  (cytosol)
   Genes: GCDH or SYCE2
   Evidence: PMID 13163064 Closed in the default model.